W298_S161.asm1 (Gibbons-Lab/2023_cdiff_venturelli): Galactose metabolism
Organism: an organism or community that the file does not name
6 reactions and 8 genes.
The model file names no subsystems; reactions are grouped by the subsystem or pathway that their identifiers have in BiGG, VMH, KEGG or MetaCyc, so a group may be only a fragment of its pathway.

reaction | equation | compartment | EC | gene rule | PMID
Galactose-6-phosphate isomerase | D-Galactose 6-phosphate <=> D-Tagatose 6-phosphate | cytosol | - | W298_S161_k141_119_210 and W298_S161_k141_84_65 | -
CT6PT | CTP + D-Tagatose 6-phosphate => CDP + H+ + D-Tagatose 1,6-biphosphate | cytosol | - | W298_S161_k141_45_219 or W298_S161_k141_80_6 | -
IT6PT | ITP + D-Tagatose 6-phosphate => H+ + IDP + D-Tagatose 1,6-biphosphate | cytosol | - | W298_S161_k141_29_29 or W298_S161_k141_84_36 | -
UT6PT | D-Tagatose 6-phosphate + UTP => H+ + D-Tagatose 1,6-biphosphate + UDP | cytosol | - | W298_S161_k141_45_219 or W298_S161_k141_80_6 | -
Aldose 1-epimerase (galactose) | Beta D-Galactose => D-Galactose | cytosol | 5.1.3.3 | W298_S161_k141_84_25 | -
Galactose 1 phosphate uridylyltransferase | Alpha-D-Galactose 1-phosphate + H+ + UTP <=> Diphosphate + UDPgalactose | cytosol | 2.7.7.10, 2.7.7.64 | W298_S161_k141_119_166 | -

Genes: W298_S161_k141_45_219, W298_S161_k141_80_6, W298_S161_k141_119_210, W298_S161_k141_84_65, W298_S161_k141_84_25, W298_S161_k141_119_166, W298_S161_k141_29_29, W298_S161_k141_84_36